A KEGG organism pathway
Organism: Bradyrhizobium sp. BWA-3-5 (Prokaryotes > Bacteria > Alphaproteobacteria > Bradyrhizobium)
Genes are placed on KEGG's reference pathway by orthology. The organism may not use every step.
Only part of this genome's gene assignments is listed here. (part 2 of 2)

Further reactions
  Phenylpyruvate <=> L-Phenylalanine. L-Phenylalanine + 2-Oxoglutarate <=> Phenylpyruvate + L-Glutamate (R00694, EC 2.6.1.9). Catalysed by histidinol-phosphate aminotransferase: hisC.
  3-Dehydroshikimate <=> 3,4-Dihydroxybenzoate. 3-Dehydroshikimate <=> 3,4-Dihydroxybenzoate + H2O (R01627, EC 4.2.1.118). Catalysed by 3-dehydroshikimate dehydratase: RX331_37310.
  Acetyl-CoA <=> Malonyl-CoA. ATP + Acetyl-CoA + HCO3- <=> ADP + Orthophosphate + Malonyl-CoA (R00742, EC 6.4.1.2). Catalysed by acetyl-CoA carboxylase, biotin carboxylase subunit: accC (RX331_20550), accC (RX331_23980); acetyl-CoA carboxylase carboxyl transferase subunit beta: accD (RX331_00435).
  Acetate <=> Acetyl-CoA. ATP + Acetate + CoA <=> AMP + Diphosphate + Acetyl-CoA (R00235, EC 6.2.1.1). Catalysed by acetyl-CoA synthetase: RX331_22210.
  Acetaldehyde <=> Acetate. Acetaldehyde + NADP+ + H2O <=> Acetate + NADPH + H+ (R00711, EC 1.2.1.-). Catalysed by aldehyde dehydrogenase: adh (RX331_17795).
  Malonyl-CoA <=> Dodecanoyl-[acyl-carrier protein]. Malonyl-CoA + Acetyl-CoA <=> Dodecanoyl-[acyl-carrier protein] (R11671). Catalysed by enoyl-[acyl-carrier protein] reductase I: fabI (RX331_09400).
  Pyruvate <=> Phosphoenolpyruvate. ATP + Pyruvate <=> ADP + Phosphoenolpyruvate (R00200, EC 2.7.1.40). Catalysed by pyruvate kinase: pyk (RX331_34410).
  Pyruvate <=> Acetyl-CoA. Pyruvate + CoA + NAD+ <=> Acetyl-CoA + CO2 + NADH + H+ (R00209, EC 1.2.1.104). Catalysed by pyruvate dehydrogenase E1 component subunit alpha: pdhA (RX331_18150); dihydrolipoyl dehydrogenase: lpdA.
  Sinapyl alcohol <=> Syringyl lignin (R03919, EC 1.11.1.21). Catalysed by catalase-peroxidase: katG (RX331_00265).
  L-Tyrosine <=> 3-(4-Hydroxyphenyl)pyruvate. L-Tyrosine + 2-Oxoglutarate <=> 3-(4-Hydroxyphenyl)pyruvate + L-Glutamate (R00734, EC 2.6.1.9). Catalysed by histidinol-phosphate aminotransferase: hisC.
  Coniferyl alcohol <=> Guaiacyl lignin (R02596, EC 1.11.1.21). Catalysed by catalase-peroxidase: katG.
  4-Coumaryl alcohol <=> p-Hydroxyphenyl lignin (R04007, EC 1.11.1.21). Catalysed by catalase-peroxidase: katG.
  Dimethylallyl diphosphate <=> tRNA containing 6-isopentenyladenosine. Dimethylallyl diphosphate + tRNA adenine <=> Diphosphate + tRNA containing 6-isopentenyladenosine (R01122, EC 2.5.1.75). Catalysed by tRNA dimethylallyltransferase: miaA (RX331_08440).
  Menaquinone <=> Menaquinol. Menaquinone + H+ + NADH <=> Menaquinol + NAD+ (R02964, EC 1.6.5.2). Catalysed by NAD(P)H dehydrogenase (quinone): wrbA (RX331_05895).
  Phylloquinol <=> Phylloquinone. Phylloquinone + NADH + H+ <=> Phylloquinol + NAD+ (R03816, EC 1.6.5.2). Catalysed by NAD(P)H dehydrogenase (quinone): wrbA.
  2-Oxoglutarate <=> Succinyl-CoA. 2-Oxoglutarate + CoA + NAD+ <=> Succinyl-CoA + CO2 + NADH + H+ (R08549, EC 1.2.1.105). Catalysed by dihydrolipoyl dehydrogenase: lpdA; 2-oxoglutarate dehydrogenase E2 component (dihydrolipoamide succinyltransferase): odhB (RX331_01925).
  L-Glutamate <=> 2-Oxoglutarate. 2 L-Glutamate + NADP+ <=> L-Glutamine + 2-Oxoglutarate + NADPH + H+ (R00114, EC 1.4.1.13). Catalysed by glutamate synthase (NADPH) large chain: gltB (RX331_05475).
  L-Glutamate <=> L-Glutamyl 5-phosphate. ATP + L-Glutamate <=> ADP + L-Glutamyl 5-phosphate (R00239, EC 2.7.2.11). Catalysed by glutamate 5-kinase: proB (RX331_02065).
  N-Acetyl-L-glutamate <=> N-Acetyl-L-glutamate 5-phosphate. ATP + N-Acetyl-L-glutamate <=> ADP + N-Acetyl-L-glutamate 5-phosphate (R02649, EC 2.7.2.8). Catalysed by acetylglutamate kinase: argB (RX331_36135).
  L-Glutamate + L-Aspartate 4-semialdehyde <=> 2-Oxoglutarate + L-2,4-Diaminobutanoate (R06977, EC 2.6.1.76). Catalysed by diaminobutyrate-2-oxoglutarate transaminase: ectB (RX331_24730).
  Uroporphyrinogen I <=> Coproporphyrinogen I. Uroporphyrinogen I <=> Coproporphyrinogen I + 4 CO2 (R04972, EC 4.1.1.37). Catalysed by uroporphyrinogen decarboxylase: hemE.
  L-Serine <=> O-Phospho-L-serine. O-Phospho-L-serine + H2O <=> L-Serine + Orthophosphate (R00582, EC 3.1.3.3). Catalysed by phosphoserine phosphatase: serB (RX331_08435).
  L-Homocysteine <=> L-Methionine. 5-Methyltetrahydrofolate + L-Homocysteine <=> Tetrahydrofolate + L-Methionine (R00946, EC 2.1.1.13). Catalysed by 5-methyltetrahydrofolate--homocysteine methyltransferase: metH (RX331_35355).
  2-(2'-Methylthio)ethylmalic acid <=> 3-(2'-Methylthio)ethylmalic acid (R08620, EC 4.2.1.170). Catalysed by 3-isopropylmalate/(R)-2-methylmalate dehydratase large subunit: leuC.
  2-Phospho-D-glycerate <=> Phosphoenolpyruvate. 2-Phospho-D-glycerate <=> Phosphoenolpyruvate + H2O (R00658, EC 4.2.1.11). Catalysed by enolase 1/2/3: eno (RX331_18130).
  Ammonia <=> L-Glutamine. L-Glutamine + H2O <=> L-Glutamate + Ammonia (R00256, EC 3.5.1.2, 6.3.5.5). Catalysed by glutaminase: glsA (RX331_22290), glsA (RX331_28460); carbamoyl-phosphate synthase large subunit: carB; carbamoyl-phosphate synthase small subunit: carA; phosphoribosylformylglycinamidine synthase subunit PurQ / glutaminase: purQ (RX331_13940).
  L-Proline <=> (S)-1-Pyrroline-5-carboxylate. L-Proline + NAD+ <=> (S)-1-Pyrroline-5-carboxylate + NADH + H+ (R01248, EC 1.5.1.2). Catalysed by pyrroline-5-carboxylate reductase: proC (RX331_06395).
  L-Proline <=> (S)-1-Pyrroline-5-carboxylate. L-Proline + NADP+ <=> (S)-1-Pyrroline-5-carboxylate + NADPH + H+ (R01251, EC 1.5.1.2). Catalysed by pyrroline-5-carboxylate reductase: proC.
  L-Proline <=> (S)-1-Pyrroline-5-carboxylate. L-Proline + Quinone <=> (S)-1-Pyrroline-5-carboxylate + Hydroquinone (R01253, EC 1.5.5.2). Catalysed by RHH-type transcriptional regulator, proline utilization regulon repressor / proline dehydrogenase / delta 1-pyrroline-5-carboxylate dehydrogenase: putA (RX331_23805), putA (RX331_33470).
  ATP + Glycerol <=> ADP + sn-Glycerol 3-phosphate (R00847, EC 2.7.1.30). Catalysed by glycerol kinase: glpK (RX331_35380).
  CDP-diacylglycerol <=> Phosphatidylcholine. CDP-diacylglycerol + Choline <=> CMP + Phosphatidylcholine (R05794, EC 2.7.8.24). Catalysed by phosphatidylcholine synthase: RX331_18830.
  Phosphatidylethanolamine <=> Phosphatidyl-N-methylethanolamine. S-Adenosyl-L-methionine + Phosphatidylethanolamine <=> S-Adenosyl-L-homocysteine + Phosphatidyl-N-methylethanolamine (R02056, EC 2.1.1.17). Catalysed by phosphatidylethanolamine/phosphatidyl-N-methylethanolamine N-methyltransferase: RX331_18080.
  Phosphatidyl-N-methylethanolamine <=> Phosphatidyl-N-dimethylethanolamine. S-Adenosyl-L-methionine + Phosphatidyl-N-methylethanolamine <=> S-Adenosyl-L-homocysteine + Phosphatidyl-N-dimethylethanolamine (R03424, EC 2.1.1.71). Catalysed by phosphatidylethanolamine/phosphatidyl-N-methylethanolamine N-methyltransferase: RX331_18080.
  Phosphatidyl-N-dimethylethanolamine <=> Phosphatidylcholine. S-Adenosyl-L-methionine + Phosphatidyl-N-dimethylethanolamine <=> S-Adenosyl-L-homocysteine + Phosphatidylcholine (R01320, EC 2.1.1.71). Catalysed by phosphatidylethanolamine/phosphatidyl-N-methylethanolamine N-methyltransferase: RX331_18080.
  ADP <=> ATP. ATP + NDP <=> ADP + Nucleoside triphosphate (R00331, EC 2.7.4.6). Catalysed by nucleoside-diphosphate kinase: ndk (RX331_21420).
  L-Ornithine <=> L-Glutamate 5-semialdehyde. L-Ornithine + 2-Oxoglutarate <=> L-Glutamate 5-semialdehyde + L-Glutamate (R00667, EC 2.6.1.13). Catalysed by ornithine--oxo-acid transaminase: hpnO (RX331_11500).
  N-Acetyl-L-glutamate 5-semialdehyde <=> N-Acetyl-L-glutamate 5-phosphate. N-Acetyl-L-glutamate 5-semialdehyde + Orthophosphate + NADP+ <=> N-Acetyl-L-glutamate 5-phosphate + NADPH + H+ (R03443, EC 1.2.1.38). Catalysed by N-acetyl-gamma-glutamyl-phosphate reductase: argC (RX331_20255), argC (RX331_20260).
  L-Ornithine <=> Putrescine. L-Ornithine <=> Putrescine + CO2 (R00670, EC 4.1.1.17). Catalysed by ornithine decarboxylase: RX331_24555.
  D-Fructose 1,6-bisphosphate <=> Glycerone phosphate + D-Glyceraldehyde 3-phosphate (R01068, EC 4.1.2.13). Catalysed by fructose-bisphosphate aldolase, class II: fba (RX331_32620), fba (RX331_34720).
  D-Glyceraldehyde 3-phosphate <=> Glycerone phosphate (R01015, EC 5.3.1.1). Catalysed by triosephosphate isomerase (TIM): tpiA (RX331_18055).
  D-Glyceraldehyde 3-phosphate <=> 3-Phospho-D-glyceroyl phosphate. D-Glyceraldehyde 3-phosphate + Orthophosphate + NAD+ <=> 3-Phospho-D-glyceroyl phosphate + NADH + H+ (R01061, EC 1.2.1.12). Catalysed by glyceraldehyde 3-phosphate dehydrogenase (phosphorylating): gap (RX331_34710).
  D-Ribose 5-phosphate <=> D-Ribulose 5-phosphate (R01056, EC 5.3.1.6). Catalysed by ribose 5-phosphate isomerase A: rpiA (RX331_22945).
  D-Fructose 6-phosphate <=> D-Fructose 1,6-bisphosphate. D-Fructose 1,6-bisphosphate + H2O <=> D-Fructose 6-phosphate + Orthophosphate (R00762, EC 3.1.3.11). Catalysed by fructose-1,6-bisphosphatase II / sedoheptulose-1,7-bisphosphatase: glpX (RX331_20210).
  2-Oxoadipate <=> Glutaryl-CoA. 2-Oxoadipate + CoA + NAD+ <=> Glutaryl-CoA + CO2 + NADH + H+ (R01933, EC 1.2.1.-). Catalysed by dihydrolipoyl dehydrogenase: lpdA; 2-oxoglutarate dehydrogenase E2 component (dihydrolipoamide succinyltransferase): odhB.
  Indole <=> L-Tryptophan. L-Serine + Indole <=> L-Tryptophan + H2O (R00674, EC 4.2.1.20). Catalysed by tryptophan synthase alpha chain: trpA.
  S-Adenosyl-L-methionine <=> S-Adenosylmethioninamine. S-Adenosyl-L-methionine + H+ <=> S-Adenosylmethioninamine + CO2 (R00178, EC 4.1.1.50). Catalysed by S-adenosylmethionine decarboxylase: speD (RX331_08730).
  L-Arginine <=> Urea + L-Ornithine. L-Arginine + H2O <=> L-Ornithine + Urea (R00551, EC 3.5.3.1). Catalysed by arginase: rocF (RX331_36310).
  Urea-1-carboxylate <=> CO2. Urea-1-carboxylate + H2O <=> 2 CO2 + 2 Ammonia (R00005, EC 3.5.1.54). Catalysed by allophanate hydrolase: atzF (RX331_03035).
  Propanoyl-CoA <=> (S)-Methylmalonyl-CoA. ATP + Propanoyl-CoA + HCO3- <=> ADP + Orthophosphate + (S)-Methylmalonyl-CoA (R01859, EC 6.4.1.3). Catalysed by propionyl-CoA carboxylase beta subunit: RX331_15655.
  (S)-Malate <=> Fumarate. (S)-Malate <=> Fumarate + H2O (R01082, EC 4.2.1.2). Catalysed by fumarate hydratase, class II: fumC (RX331_08370).
  D-Glucose 1-phosphate <=> alpha-D-Glucose 6-phosphate (R00959, EC 5.4.2.2). Catalysed by phosphoglucomutase: pgm (RX331_33610).
  beta-D-Glucose 6-phosphate <=> D-Glucono-1,5-lactone 6-phosphate. beta-D-Glucose 6-phosphate + NADP+ <=> D-Glucono-1,5-lactone 6-phosphate + NADPH + H+ (R02736, EC 1.1.1.363, 1.1.1.49). Catalysed by glucose-6-phosphate 1-dehydrogenase: zwf (RX331_31870).
  D-Glucono-1,5-lactone 6-phosphate <=> 6-Phospho-D-gluconate. D-Glucono-1,5-lactone 6-phosphate + H2O <=> 6-Phospho-D-gluconate (R02035, EC 3.1.1.31). Catalysed by 6-phosphogluconolactonase: pgl (RX331_31875).
  6-Phospho-D-gluconate <=> D-Ribulose 5-phosphate. 6-Phospho-D-gluconate + NADP+ <=> D-Ribulose 5-phosphate + CO2 + NADPH + H+ (R01528, EC 1.1.1.44). Catalysed by 6-phosphogluconate dehydrogenase: gnd (RX331_31865).
  6-Phospho-D-gluconate <=> D-Ribulose 5-phosphate. 6-Phospho-D-gluconate + NAD+ <=> D-Ribulose 5-phosphate + CO2 + NADH + H+ (R10221, EC 1.1.1.343). Catalysed by 6-phosphogluconate dehydrogenase: gnd.
  beta-D-Glucose 6-phosphate <=> D-Glucono-1,5-lactone 6-phosphate. beta-D-Glucose 6-phosphate + NAD+ <=> D-Glucono-1,5-lactone 6-phosphate + NADH + H+ (R10907, EC 1.1.1.363). Catalysed by glucose-6-phosphate 1-dehydrogenase: zwf.
  D-Glucose 1-phosphate <=> D-Glucose 6-phosphate (R08639, EC 5.4.2.2). Catalysed by phosphoglucomutase: pgm.
  Starch <=> D-Glucose 1-phosphate. Starch + Orthophosphate <=> Amylose + D-Glucose 1-phosphate (R02111, EC 2.4.1.1). Catalysed by 4-alpha-glucanotransferase: malQ (RX331_31895).
  Starch <=> Maltose + Dextrin. Starch <=> Dextrin + Maltose (R02112, EC 3.2.1.1). Catalysed by maltose alpha-D-glucosyltransferase / alpha-amylase: treS (RX331_31900).
  Maltodextrin <=> Maltose. Maltodextrin + H2O <=> Maltose (R11262, EC 3.2.1.1). Catalysed by maltose alpha-D-glucosyltransferase / alpha-amylase: treS.
  Succinate <=> Succinyl-CoA. ATP + Succinate + CoA <=> ADP + Orthophosphate + Succinyl-CoA (R00405, EC 6.2.1.5). Catalysed by succinyl-CoA synthetase alpha subunit: sucD (RX331_01915); succinyl-CoA synthetase beta subunit: sucC (RX331_01905).
  Succinate <=> Fumarate. Quinone + Succinate <=> Hydroquinone + Fumarate (R02164, EC 1.3.5.1). Catalysed by succinate dehydrogenase flavoprotein subunit: sdhA (RX331_01585); succinate dehydrogenase membrane anchor subunit: sdhD (RX331_01590).
  beta-Citronellol <=> (R)-(+)-Citronellal. beta-Citronellol + NAD+ <=> (R)-(+)-Citronellal + NADH + H+ (R10125, EC 1.1.1.-). Catalysed by citronellol/citronellal dehydrogenase: RX331_21875.
  Penicillin <=> Penicilloic acid. Penicillin + H2O <=> Penicilloic acid (R06363, EC 3.5.2.6). Catalysed by beta-lactamase class A: bla (RX331_20425).
  Fe-coproporphyrin III <=> Coproporphyrin III. Fe-coproporphyrin III + 2 H+ <=> Coproporphyrin III + Fe2+ (R11329, EC 4.99.1.9). Catalysed by protoporphyrin/coproporphyrin ferrochelatase: hemH.
  IMP <=> 1-(5'-Phosphoribosyl)-5-formamido-4-imidazolecarboxamide. IMP + H2O <=> 1-(5'-Phosphoribosyl)-5-formamido-4-imidazolecarboxamide (R01127, EC 3.5.4.10). Catalysed by phosphoribosylaminoimidazolecarboxamide formyltransferase / IMP cyclohydrolase: purH (RX331_01245).
  Xanthosine 5'-phosphate <=> Xanthine. Xanthosine 5'-phosphate + Diphosphate <=> Xanthine + 5-Phospho-alpha-D-ribose 1-diphosphate (R02142, EC 2.4.2.22). Catalysed by xanthine phosphoribosyltransferase: gpt (RX331_14575).
  Xanthosine 5'-phosphate <=> Xanthosine. Xanthosine 5'-phosphate + H2O <=> Xanthosine + Orthophosphate (R02719, EC 3.1.3.5). Catalysed by 5'/3'-nucleotidase: surE (RX331_18335).
  Sulfate <=> Adenylyl sulfate. ATP + Sulfate <=> Diphosphate + Adenylyl sulfate (R00529, EC 2.7.7.4). Catalysed by bifunctional enzyme CysN/CysC: cysN (RX331_26430), cysN (RX331_27170), cysC (RX331_34965), cysN (RX331_38350); sulfate adenylyltransferase subunit 2: cysD (RX331_34960).
  L-Asparagine <=> L-Aspartate. ATP + L-Aspartate + L-Glutamine + H2O <=> AMP + Diphosphate + L-Asparagine + L-Glutamate (R00578, EC 6.3.5.4). Catalysed by asparagine synthase (glutamine-hydrolysing): asnB (RX331_09095), asnB (RX331_10830), asnB (RX331_10895).
  5-Phosphoribosylamine <=> 5-Phospho-alpha-D-ribose 1-diphosphate. 5-Phosphoribosylamine + Diphosphate + L-Glutamate <=> L-Glutamine + 5-Phospho-alpha-D-ribose 1-diphosphate + H2O (R01072, EC 2.4.2.14). Catalysed by amidophosphoribosyltransferase: purF (RX331_21750).
  Apo-[acyl-carrier protein] <=> Acyl-carrier protein. CoA + Apo-[acyl-carrier protein] <=> Adenosine 3',5'-bisphosphate + Acyl-carrier protein (R01625, EC 2.7.8.7). Catalysed by holo-[acyl-carrier protein] synthase: acpS (RX331_16845).
  N-Acetylornithine <=> N-Acetyl-L-glutamate 5-semialdehyde. N-Acetylornithine + 2-Oxoglutarate <=> N-Acetyl-L-glutamate 5-semialdehyde + L-Glutamate (R02283, EC 2.6.1.11). Catalysed by acetylornithine/N-succinyldiaminopimelate aminotransferase: RX331_03245.
  5'-Phosphoribosylglycinamide <=> 5'-Phosphoribosyl-N-formylglycinamide. 10-Formyltetrahydrofolate + 5'-Phosphoribosylglycinamide <=> Tetrahydrofolate + 5'-Phosphoribosyl-N-formylglycinamide (R04325, EC 2.1.2.2). Catalysed by phosphoribosylglycinamide formyltransferase 1: purN (RX331_21260).
  5'-Phosphoribosyl-N-formylglycinamide <=> 2-(Formamido)-N1-(5'-phosphoribosyl)acetamidine. ATP + 5'-Phosphoribosyl-N-formylglycinamide + L-Glutamine + H2O <=> ADP + Orthophosphate + 2-(Formamido)-N1-(5'-phosphoribosyl)acetamidine + L-Glutamate (R04463, EC 6.3.5.3). Catalysed by phosphoribosylformylglycinamidine synthase subunit PurS: purS (RX331_13930); phosphoribosylformylglycinamidine synthase subunit PurQ / glutaminase: purQ; phosphoribosylformylglycinamidine synthase subunit PurL: purL (RX331_13975).
  2-(Formamido)-N1-(5'-phosphoribosyl)acetamidine <=> Aminoimidazole ribotide. ATP + 2-(Formamido)-N1-(5'-phosphoribosyl)acetamidine <=> ADP + Orthophosphate + Aminoimidazole ribotide (R04208, EC 6.3.3.1). Catalysed by phosphoribosylformylglycinamidine cyclo-ligase: purM (RX331_21265).
  Aminoimidazole ribotide <=> 5-Carboxyamino-1-(5-phospho-D-ribosyl)imidazole. ATP + Aminoimidazole ribotide + HCO3- <=> ADP + Orthophosphate + 5-Carboxyamino-1-(5-phospho-D-ribosyl)imidazole (R07404, EC 6.3.4.18). Catalysed by 5-(carboxyamino)imidazole ribonucleotide synthase: RX331_34280.
  1-(5-Phospho-D-ribosyl)-5-amino-4-imidazolecarboxylate <=> 1-(5'-Phosphoribosyl)-5-amino-4-(N-succinocarboxamide)-imidazole. ATP + 1-(5-Phospho-D-ribosyl)-5-amino-4-imidazolecarboxylate + L-Aspartate <=> ADP + Orthophosphate + 1-(5'-Phosphoribosyl)-5-amino-4-(N-succinocarboxamide)-imidazole (R04591, EC 6.3.2.6). Catalysed by phosphoribosylaminoimidazole-succinocarboxamide synthase: RX331_00065, RX331_13925.
  1-(5'-Phosphoribosyl)-5-amino-4-(N-succinocarboxamide)-imidazole <=> 1-(5'-Phosphoribosyl)-5-amino-4-imidazolecarboxamide. 1-(5'-Phosphoribosyl)-5-amino-4-(N-succinocarboxamide)-imidazole <=> Fumarate + 1-(5'-Phosphoribosyl)-5-amino-4-imidazolecarboxamide (R04559, EC 4.3.2.2). Catalysed by adenylosuccinate lyase: purB (RX331_14100).
  1-(5'-Phosphoribosyl)-5-amino-4-imidazolecarboxamide <=> 1-(5'-Phosphoribosyl)-5-formamido-4-imidazolecarboxamide. 10-Formyltetrahydrofolate + 1-(5'-Phosphoribosyl)-5-amino-4-imidazolecarboxamide <=> Tetrahydrofolate + 1-(5'-Phosphoribosyl)-5-formamido-4-imidazolecarboxamide (R04560, EC 2.1.2.3). Catalysed by phosphoribosylaminoimidazolecarboxamide formyltransferase / IMP cyclohydrolase: purH.
  2-Octaprenyl-3-methyl-5-hydroxy-6-methoxy-1,4-benzoquinone <=> Ubiquinone-8. 2-Octaprenyl-3-methyl-5-hydroxy-6-methoxy-1,4-benzoquinone + S-Adenosyl-L-methionine <=> Ubiquinone-8 + S-Adenosyl-L-homocysteine (R05614, EC 2.1.1.64). Catalysed by 2-polyprenyl-6-hydroxyphenyl methylase / 3-demethylubiquinone-9 3-methyltransferase: ubiG.
  Diplopterol <=> Squalene. Squalene + H2O <=> Diplopterol (R07323, EC 4.2.1.129). Catalysed by squalene-hopene/tetraprenyl-beta-curcumene cyclase: shc (RX331_11470).
  UDP-glucose <=> D-Glucose 1-phosphate. UTP + D-Glucose 1-phosphate <=> Diphosphate + UDP-glucose (R00289, EC 2.7.7.9). Catalysed by UTP--glucose-1-phosphate uridylyltransferase: galU (RX331_34835).
  alpha,alpha'-Trehalose 6-phosphate <=> alpha,alpha-Trehalose. alpha,alpha'-Trehalose 6-phosphate + H2O <=> alpha,alpha-Trehalose + Orthophosphate (R02778, EC 3.1.3.12). Catalysed by trehalose 6-phosphate phosphatase: otsB (RX331_02470).
  Enzyme N6-(dihydrolipoyl)lysine + NAD+ <=> Enzyme N6-(lipoyl)lysine + NADH + H+ (R07618, EC 1.8.1.4). Catalysed by dihydrolipoyl dehydrogenase: lpdA.

Other genes on the map
  ppdK (RX331_30835): pyruvate, orthophosphate dikinase [K01006; EC 2.7.9.1]
  plsX (RX331_17140): phosphate acyltransferase [K03621; EC 2.3.1.274]

The pathway described above: Biosynthesis of secondary metabolites - Bradyrhizobium sp. BWA-3-5
KEGG pathway brab01110

Modules complete in this genome
  Valine/isoleucine biosynthesis, pyruvate => valine / 2-oxobutanoate => isoleucine (M00019)
  Shikimate pathway, phosphoenolpyruvate + erythrose-4P => chorismate (M00022)
  Histidine biosynthesis, PRPP => histidine (M00026)
  Glyoxylate cycle (M00012)
  Leucine biosynthesis, 2-oxoisovalerate => 2-oxoisocaproate (M00432)
